A KEGG organism pathway
Organism: Pseudoalteromonas translucida TAC125 (Prokaryotes > Bacteria > other Gammaproteobacteria > Pseudoalteromonas)
Derived from the reference map by orthology, which does not show that the pathway is active here.

[Reactions]
UDP-N-acetyl-alpha-D-glucosamine => UDP-2-acetamido-4-dehydro-2,6-dideoxyglucose. UDP-N-acetyl-alpha-D-glucosamine <=> UDP-2-acetamido-4-dehydro-2,6-dideoxyglucose + H2O (R10266, EC 4.2.1.135). Catalysed by UDP-N-acetylglucosamine 4,6-dehydratase: PSHAa0401.
UDP-glucose => UDP-glucuronate. UDP-glucose + H2O + 2 NAD+ <=> UDP-glucuronate + 2 NADH + 2 H+ (R00286, EC 1.1.1.22). Catalysed by UDPglucose 6-dehydrogenase: ugd (PSHAa0444).
UDP-N-acetyl-alpha-D-glucosamine <=> UDP-N-acetyl-D-mannosamine (R00420, EC 5.1.3.14). Catalysed by UDP-N-acetylglucosamine 2-epimerase (non-hydrolysing): rffE (PSHAa0466).
D-Mannose 1-phosphate <=> GDP-mannose. GTP + D-Mannose 1-phosphate <=> Diphosphate + GDP-mannose (R00885, EC 2.7.7.13). Catalysed by mannose-1-phosphate guanylyltransferase: cpsB (PSHAa2920).
D-Glucose 1-phosphate <=> UDP-glucose. UTP + D-Glucose 1-phosphate <=> Diphosphate + UDP-glucose (R00289, EC 2.7.7.9). Catalysed by UTP--glucose-1-phosphate uridylyltransferase: galU (PSHAa0750).
N-Acetyl-alpha-D-glucosamine 1-phosphate => UDP-N-acetyl-alpha-D-glucosamine. UTP + N-Acetyl-alpha-D-glucosamine 1-phosphate <=> Diphosphate + UDP-N-acetyl-alpha-D-glucosamine (R00416, EC 2.7.7.23). Catalysed by bifunctional UDP-N-acetylglucosamine pyrophosphorylase / glucosamine-1-phosphate N-acetyltransferase: glmU (PSHAa3006).

[Other genes on the map]
galE (PSHAa0469): UDP-galactose 4-epimerase [K01784; EC 5.1.3.2]

The pathway described above: O-Antigen nucleotide sugar biosynthesis - Pseudoalteromonas translucida TAC125
KEGG pathway pha00541
Class: Metabolism > Glycan biosynthesis and metabolism

[Modules complete in this genome]
CMP-KDO biosynthesis, ribulose-5P => CMP-KDO (M00063)
